A KEGG organism pathway
Organism: Fuerstiella marisgermanici (Prokaryotes > Bacteria > Planctomycetota > Fuerstiella) (part 2 of 7)
Genes are placed on KEGG's reference pathway by orthology. The organism may not use every step.

Reaction sequence 9
7. New starting compound: UDP <=> dUDP. dUDP + Thioredoxin disulfide + H2O <=> Thioredoxin + UDP (R02018, EC 1.17.4.1). Catalysed by ribonucleoside-diphosphate reductase alpha chain: nrdZ; ribonucleoside-diphosphate reductase beta chain: nrdB.
8. dUDP <=> dUTP. ATP + dUDP <=> ADP + dUTP (R02331, EC 2.7.4.6). Catalysed by nucleoside-diphosphate kinase: ndk.

Reaction sequence 10
1. Oxaloacetate <=> Phosphoenolpyruvate. ATP + Oxaloacetate <=> ADP + Phosphoenolpyruvate + CO2 (R00341, EC 4.1.1.49). Catalysed by phosphoenolpyruvate carboxykinase (ATP): pckA (Fuma_03511).
2. Phosphoenolpyruvate <=> 2-Phospho-D-glycerate. Reaction R00658 (eno), as in step 9 of reaction sequence 5.
3. 2-Phospho-D-glycerate <=> 3-Phospho-D-glycerate. Reaction R01518 (Fuma_04319, Fuma_04763), as in step 8 of reaction sequence 5.
4. 3-Phospho-D-glycerate <=> 3-Phospho-D-glyceroyl phosphate. Reaction R01512 (pgk), as in step 7 of reaction sequence 5.
5. 3-Phospho-D-glyceroyl phosphate <=> D-Glyceraldehyde 3-phosphate. Reaction R01061 (gapA), as in step 6 of reaction sequence 5.
6. D-Glyceraldehyde 3-phosphate <=> Glycerone phosphate. Reaction R01015 (pgk_tpi), as in step 5 of reaction sequence 5.
7. Glycerone phosphate + D-Glyceraldehyde 3-phosphate <=> D-Fructose 1,6-bisphosphate. Reaction R01068 (fba, fbaB), as in step 4 of reaction sequence 5.
8. D-Fructose 1,6-bisphosphate <=> D-Fructose 6-phosphate. D-Fructose 1,6-bisphosphate + H2O <=> D-Fructose 6-phosphate + Orthophosphate (R00762, EC 3.1.3.11). Catalysed by fructose-1,6-bisphosphatase III: fbp (Fuma_00318).

Reaction sequence 11
1. GTP <=> Formamidopyrimidine nucleoside triphosphate. GTP + H2O <=> Formamidopyrimidine nucleoside triphosphate (R00428, EC 3.5.4.16). Catalysed by GTP cyclohydrolase IA: folE (Fuma_04984).
2. Formamidopyrimidine nucleoside triphosphate <=> 2,5-Diaminopyrimidine nucleoside triphosphate. Formamidopyrimidine nucleoside triphosphate + H2O <=> 2,5-Diaminopyrimidine nucleoside triphosphate + Formate (R05046, EC 3.5.4.16). Catalysed by GTP cyclohydrolase IA: folE.
3. 2,5-Diaminopyrimidine nucleoside triphosphate <=> 2,5-Diamino-6-(5'-triphosphoryl-3',4'-trihydroxy-2'-oxopentyl)-amino-4-oxopyrimidine (R05048, EC 3.5.4.16). Catalysed by GTP cyclohydrolase IA: folE.
4. 2,5-Diamino-6-(5'-triphosphoryl-3',4'-trihydroxy-2'-oxopentyl)-amino-4-oxopyrimidine <=> 7,8-Dihydroneopterin 3'-triphosphate. 7,8-Dihydroneopterin 3'-triphosphate + H2O <=> 2,5-Diamino-6-(5'-triphosphoryl-3',4'-trihydroxy-2'-oxopentyl)-amino-4-oxopyrimidine (R04639, EC 3.5.4.16). Catalysed by GTP cyclohydrolase IA: folE.
5. 7,8-Dihydroneopterin 3'-triphosphate <=> 6-Carboxy-5,6,7,8-tetrahydropterin. 7,8-Dihydroneopterin 3'-triphosphate + H2O <=> 6-Carboxy-5,6,7,8-tetrahydropterin + Acetaldehyde + Triphosphate (R09959, EC 4.1.2.50). Catalysed by 6-pyruvoyltetrahydropterin/6-carboxytetrahydropterin synthase: Fuma_02388, Fuma_03437.
6. 6-Carboxy-5,6,7,8-tetrahydropterin <=> 7-Carboxy-7-carbaguanine. 6-Carboxy-5,6,7,8-tetrahydropterin <=> 7-Carboxy-7-carbaguanine + Ammonia (R10002, EC 4.3.99.3). Catalysed by 7-carboxy-7-deazaguanine synthase: queE (Fuma_05302).
7. 7-Carboxy-7-carbaguanine <=> 7-Cyano-7-carbaguanine. 2 ATP + Ammonia + 7-Carboxy-7-carbaguanine <=> 2 AMP + 2 Diphosphate + 7-Cyano-7-carbaguanine (R09978, EC 6.3.4.20). Catalysed by 7-cyano-7-deazaguanine synthase: queC (Fuma_05303).
8. 7-Cyano-7-carbaguanine <=> 7-Aminomethyl-7-carbaguanine. 7-Aminomethyl-7-carbaguanine + 2 NADP+ <=> 7-Cyano-7-carbaguanine + 2 NADPH + 2 H+ (R07605, EC 1.7.1.13). Catalysed by 7-cyano-7-deazaguanine reductase: queF (Fuma_01046).

Reaction sequence 12
1. Phosphoenolpyruvate + D-Erythrose 4-phosphate <=> 2-Dehydro-3-deoxy-D-arabino-heptonate 7-phosphate. Phosphoenolpyruvate + D-Erythrose 4-phosphate + H2O <=> 2-Dehydro-3-deoxy-D-arabino-heptonate 7-phosphate + Orthophosphate (R01826, EC 2.5.1.54). Catalysed by 3-deoxy-7-phosphoheptulonate synthase: aroF (Fuma_03518), aroH_2 (Fuma_04314).
2. 2-Dehydro-3-deoxy-D-arabino-heptonate 7-phosphate <=> 3-Dehydroquinate. 2-Dehydro-3-deoxy-D-arabino-heptonate 7-phosphate <=> 3-Dehydroquinate + Orthophosphate (R03083, EC 4.2.3.4). Catalysed by 3-dehydroquinate synthase: aroB_1 (Fuma_03125), aroB_2 (Fuma_04831).
3. 3-Dehydroquinate <=> 3-Dehydroshikimate. 3-Dehydroquinate <=> 3-Dehydroshikimate + H2O (R03084, EC 4.2.1.10). Catalysed by 3-dehydroquinate dehydratase / shikimate dehydrogenase: Fuma_04084, aroE (Fuma_06531).
4. 3-Dehydroshikimate <=> Shikimate. Shikimate + NADP+ <=> 3-Dehydroshikimate + NADPH + H+ (R02413, EC 1.1.1.25). Catalysed by 3-dehydroquinate dehydratase / shikimate dehydrogenase: Fuma_04084, aroE.
5. Shikimate <=> Shikimate 3-phosphate. ATP + Shikimate <=> ADP + Shikimate 3-phosphate (R02412, EC 2.7.1.71). Catalysed by shikimate kinase: aroL (Fuma_06530).
6. Shikimate 3-phosphate <=> 5-O-(1-Carboxyvinyl)-3-phosphoshikimate. Phosphoenolpyruvate + Shikimate 3-phosphate <=> Orthophosphate + 5-O-(1-Carboxyvinyl)-3-phosphoshikimate (R03460, EC 2.5.1.19). Catalysed by 3-phosphoshikimate 1-carboxyvinyltransferase: aroA (Fuma_02370).
7. 5-O-(1-Carboxyvinyl)-3-phosphoshikimate <=> Chorismate. 5-O-(1-Carboxyvinyl)-3-phosphoshikimate <=> Chorismate + Orthophosphate (R01714, EC 4.2.3.5). Catalysed by chorismate synthase: aroC (Fuma_00738).

Reaction sequence 13
1. L-Glutamate <=> N-Acetyl-L-glutamate. Acetyl-CoA + L-Glutamate <=> CoA + N-Acetyl-L-glutamate (R00259, EC 2.3.1.1). Catalysed by amino-acid N-acetyltransferase: argA (Fuma_05029); glutamate N-acetyltransferase / amino-acid N-acetyltransferase: argJ (Fuma_06299).
2. N-Acetyl-L-glutamate <=> N-Acetyl-L-glutamate 5-phosphate. ATP + N-Acetyl-L-glutamate <=> ADP + N-Acetyl-L-glutamate 5-phosphate (R02649, EC 2.7.2.8). Catalysed by acetylglutamate kinase: argB (Fuma_06600).
3. N-Acetyl-L-glutamate 5-phosphate <=> N-Acetyl-L-glutamate 5-semialdehyde. N-Acetyl-L-glutamate 5-semialdehyde + Orthophosphate + NADP+ <=> N-Acetyl-L-glutamate 5-phosphate + NADPH + H+ (R03443, EC 1.2.1.38). Catalysed by N-acetyl-gamma-glutamyl-phosphate reductase: argC (Fuma_06298).
4. N-Acetyl-L-glutamate 5-semialdehyde <=> N-Acetylornithine. N-Acetylornithine + 2-Oxoglutarate <=> N-Acetyl-L-glutamate 5-semialdehyde + L-Glutamate (R02283, EC 2.6.1.11). Catalysed by acetylornithine/N-succinyldiaminopimelate aminotransferase: argD (Fuma_03808).
5. N-Acetylornithine <=> L-Ornithine. N-Acetylornithine + H2O <=> Acetate + L-Ornithine (R00669, EC 3.5.1.16). Catalysed by acetylornithine deacetylase: argE_2 (Fuma_06235). Alternatively: N-Acetylornithine + L-Glutamate <=> L-Ornithine + N-Acetyl-L-glutamate (R02282, EC 2.3.1.35). Catalysed by glutamate N-acetyltransferase / amino-acid N-acetyltransferase: argJ.

Reaction sequence 14
1. Chorismate <=> 3-[(1-Carboxyvinyl)oxy]benzoate. Chorismate <=> 3-[(1-Carboxyvinyl)oxy]benzoate + H2O (R10666, EC 4.2.1.151). Catalysed by chorismate dehydratase: Fuma_04073.
2. 3-[(1-Carboxyvinyl)oxy]benzoate <=> 6-Amino-6-deoxyfutalosine. S-Adenosyl-L-methionine + 3-[(1-Carboxyvinyl)oxy]benzoate + H2O <=> 6-Amino-6-deoxyfutalosine + L-Methionine + HCO3- (R10667, EC 2.5.1.120). Catalysed by aminodeoxyfutalosine synthase: Fuma_00537.
3. 6-Amino-6-deoxyfutalosine <=> Futalosine. 6-Amino-6-deoxyfutalosine + H2O <=> Futalosine + Ammonia (R10695, EC 3.5.4.40). Catalysed by aminodeoxyfutalosine deaminase: Fuma_00618.
4. Futalosine <=> Dehypoxanthine futalosine. Futalosine + H2O <=> Dehypoxanthine futalosine + Hypoxanthine (R08587, EC 3.2.2.26). Catalysed by futalosine hydrolase: Fuma_02702.
5. Dehypoxanthine futalosine <=> Cyclic dehypoxanthine futalosine. Dehypoxanthine futalosine + S-Adenosyl-L-methionine <=> Cyclic dehypoxanthine futalosine + 5'-Deoxyadenosine + L-Methionine (R08588, EC 1.21.98.1). Catalysed by cyclic dehypoxanthinyl futalosine synthase: Fuma_04072.
6. Cyclic dehypoxanthine futalosine <=> 1,4-Dihydroxy-6-naphthoate. Cyclic dehypoxanthine futalosine <=> 1,4-Dihydroxy-6-naphthoate + Glycerone (R08589, EC 4.1.99.29). Catalysed by 5,8-dihydroxy-2-naphthoate synthase: Fuma_02703.

Reaction sequence 15
1. IMP <=> Xanthosine 5'-phosphate. IMP + NAD+ + H2O <=> Xanthosine 5'-phosphate + NADH + H+ (R01130, EC 1.1.1.205). Catalysed by IMP dehydrogenase: guaB (Fuma_04203).
2. Xanthosine 5'-phosphate <=> GMP. ATP + Xanthosine 5'-phosphate + Ammonia <=> AMP + Diphosphate + GMP (R01230, EC 6.3.5.2). Catalysed by GMP synthase (glutamine-hydrolysing): guaA (Fuma_01505). Alternatively: ATP + Xanthosine 5'-phosphate + L-Glutamine + H2O <=> AMP + Diphosphate + GMP + L-Glutamate (R01231, EC 6.3.5.2). Catalysed by GMP synthase (glutamine-hydrolysing): guaA.
3. GMP <=> GDP. ATP + GMP <=> ADP + GDP (R00332, EC 2.7.4.8). Catalysed by guanylate kinase: gmk (Fuma_00184).
4. GDP <=> GTP. ATP + GDP <=> ADP + GTP (R00330, EC 2.7.4.6). Catalysed by nucleoside-diphosphate kinase: ndk.

Reaction sequence 16
1. UMP <=> UDP. ATP + UMP <=> ADP + UDP (R00158, EC 2.7.4.14, 2.7.4.22). Catalysed by uridylate kinase: pyrH (Fuma_00024); UMP-CMP kinase: adk_1 (Fuma_00485).
2. UDP <=> UTP. ATP + UDP <=> ADP + UTP (R00156, EC 2.7.4.6). Catalysed by nucleoside-diphosphate kinase: ndk.
3. UTP <=> CTP. ATP + UTP + Ammonia <=> ADP + Orthophosphate + CTP (R00571, EC 6.3.4.2). Catalysed by CTP synthase: pyrG (Fuma_00744). Alternatively: ATP + UTP + L-Glutamine + H2O <=> ADP + Orthophosphate + CTP + L-Glutamate (R00573, EC 6.3.4.2). Catalysed by CTP synthase: pyrG.
4. CTP <=> CDP. ATP + CDP <=> ADP + CTP (R00570, EC 2.7.4.6). Catalysed by nucleoside-diphosphate kinase: ndk.

Reaction sequence 17
1. L-Aspartate <=> 4-Phospho-L-aspartate. Reaction R00480 (lysC), as in step 1 of reaction sequence 8.
2. 4-Phospho-L-aspartate <=> L-Aspartate 4-semialdehyde. Reaction R02291 (asd), as in step 2 of reaction sequence 8.
3. L-Aspartate 4-semialdehyde <=> L-2,4-Diaminobutanoate. L-Glutamate + L-Aspartate 4-semialdehyde <=> 2-Oxoglutarate + L-2,4-Diaminobutanoate (R06977, EC 2.6.1.76). Catalysed by diaminobutyrate-2-oxoglutarate transaminase: ectB (Fuma_05101).
4. L-2,4-Diaminobutanoate <=> N(gamma)-Acetyldiaminobutyrate. L-2,4-Diaminobutanoate + Acetyl-CoA <=> N(gamma)-Acetyldiaminobutyrate + CoA (R06978, EC 2.3.1.178). Catalysed by L-2,4-diaminobutyric acid acetyltransferase: ectA (Fuma_05102).
5. N(gamma)-Acetyldiaminobutyrate <=> Ectoine. N(gamma)-Acetyldiaminobutyrate <=> H2O + Ectoine (R06979, EC 4.2.1.108). Catalysed by L-ectoine synthase: ectC (Fuma_05100).

Reaction sequence 18
1. beta-D-Glucose 6-phosphate <=> D-Glucono-1,5-lactone 6-phosphate. beta-D-Glucose 6-phosphate + NADP+ <=> D-Glucono-1,5-lactone 6-phosphate + NADPH + H+ (R02736, EC 1.1.1.363, 1.1.1.49). Catalysed by glucose-6-phosphate 1-dehydrogenase: zwf (Fuma_03763). Alternatively: beta-D-Glucose 6-phosphate + NAD+ <=> D-Glucono-1,5-lactone 6-phosphate + NADH + H+ (R10907, EC 1.1.1.363). Catalysed by glucose-6-phosphate 1-dehydrogenase: zwf.
2. D-Glucono-1,5-lactone 6-phosphate <=> 6-Phospho-D-gluconate. D-Glucono-1,5-lactone 6-phosphate + H2O <=> 6-Phospho-D-gluconate (R02035, EC 3.1.1.31). Catalysed by 6-phosphogluconolactonase: pgl_1 (Fuma_03290), pgl_2 (Fuma_03345), pgl_3 (Fuma_05203).
3. 6-Phospho-D-gluconate <=> D-Ribulose 5-phosphate. 6-Phospho-D-gluconate + NADP+ <=> D-Ribulose 5-phosphate + CO2 + NADPH + H+ (R01528, EC 1.1.1.44). Catalysed by 6-phosphogluconate dehydrogenase: gndA (Fuma_05348). Alternatively: 6-Phospho-D-gluconate + NAD+ <=> D-Ribulose 5-phosphate + CO2 + NADH + H+ (R10221, EC 1.1.1.343). Catalysed by 6-phosphogluconate dehydrogenase: gndA.

Reaction sequence 19
1. L-Aspartate <=> Iminoaspartate. L-Aspartate + Oxygen <=> Iminoaspartate + Hydrogen peroxide (R00481, EC 1.4.3.16). Catalysed by L-aspartate oxidase: nadB (Fuma_04092).
2. Iminoaspartate <=> Quinolinate. Quinolinate + 2 H2O + Orthophosphate <=> Iminoaspartate + Glycerone phosphate (R04292, EC 2.5.1.72). Catalysed by quinolinate synthase: nadA (Fuma_00887).
3. Quinolinate <=> Nicotinate D-ribonucleotide. Nicotinate D-ribonucleotide + Diphosphate + CO2 <=> Quinolinate + 5-Phospho-alpha-D-ribose 1-diphosphate (R03348, EC 2.4.2.19). Catalysed by nicotinate-nucleotide pyrophosphorylase (carboxylating): nadC (Fuma_00372).
4. Nicotinate D-ribonucleotide <=> Deamino-NAD+. ATP + Nicotinate D-ribonucleotide <=> Diphosphate + Deamino-NAD+ (R03005, EC 2.7.7.18). Catalysed by nicotinate-nucleotide adenylyltransferase: nadD (Fuma_03529).
5. Deamino-NAD+ <=> NAD+. ATP + Deamino-NAD+ + L-Glutamine + H2O <=> AMP + Diphosphate + NAD+ + L-Glutamate (R00257, EC 6.3.5.1). Catalysed by NAD+ synthase (glutamine-hydrolysing): nadE (Fuma_03243).

Reaction sequence 20
1. Pantothenate <=> D-4'-Phosphopantothenate. ATP + Pantothenate <=> ADP + D-4'-Phosphopantothenate (R03018, EC 2.7.1.33). Catalysed by type III pantothenate kinase: coaX (Fuma_00188).
2. D-4'-Phosphopantothenate <=> (R)-4'-Phosphopantothenoyl-L-cysteine. CTP + D-4'-Phosphopantothenate + L-Cysteine <=> CMP + Diphosphate + (R)-4'-Phosphopantothenoyl-L-cysteine (R04231, EC 6.3.2.5). Catalysed by phosphopantothenoylcysteine decarboxylase / phosphopantothenate---cysteine ligase: coaBC_2 (Fuma_01804).
3. (R)-4'-Phosphopantothenoyl-L-cysteine <=> Pantetheine 4'-phosphate. (R)-4'-Phosphopantothenoyl-L-cysteine <=> Pantetheine 4'-phosphate + CO2 (R03269, EC 4.1.1.36). Catalysed by phosphopantothenoylcysteine decarboxylase / phosphopantothenate---cysteine ligase: coaBC_2.
4. Pantetheine 4'-phosphate <=> Dephospho-CoA. ATP + Pantetheine 4'-phosphate <=> Diphosphate + Dephospho-CoA (R03035, EC 2.7.7.3). Catalysed by pantetheine-phosphate adenylyltransferase: coaD (Fuma_00993).
5. Dephospho-CoA <=> CoA. ATP + Dephospho-CoA <=> ADP + CoA (R00130, EC 2.7.1.24). Catalysed by dephospho-CoA kinase: coaE (Fuma_00608).

Reaction sequence 21
1. Pimeloyl-[acyl-carrier protein] <=> 8-Amino-7-oxononanoate. Pimeloyl-[acyl-carrier protein] + L-Alanine <=> 8-Amino-7-oxononanoate + Acyl-carrier protein + CO2 (R10124, EC 2.3.1.47). Catalysed by 8-amino-7-oxononanoate synthase: bioF (Fuma_01669).
2. New starting compound: Pimeloyl-CoA <=> 8-Amino-7-oxononanoate. Pimeloyl-CoA + L-Alanine <=> 8-Amino-7-oxononanoate + CoA + CO2 (R03210, EC 2.3.1.47). Catalysed by 8-amino-7-oxononanoate synthase: bioF.
3. 8-Amino-7-oxononanoate <=> 7,8-Diaminononanoate. S-Adenosyl-L-methionine + 8-Amino-7-oxononanoate <=> S-Adenosyl-4-methylthio-2-oxobutanoate + 7,8-Diaminononanoate (R03231, EC 2.6.1.62). Catalysed by adenosylmethionine---8-amino-7-oxononanoate aminotransferase: bioK (Fuma_03351).
4. 7,8-Diaminononanoate <=> Dethiobiotin. ATP + 7,8-Diaminononanoate + CO2 <=> ADP + Orthophosphate + Dethiobiotin (R03182, EC 6.3.3.3). Catalysed by dethiobiotin synthetase: bioD (Fuma_04112).
5. Dethiobiotin <=> Biotin. Dethiobiotin + Sulfur donor + 2 S-Adenosyl-L-methionine + 2 e- + 2 H+ <=> Biotin + 2 L-Methionine + 2 5'-Deoxyadenosine (R01078, EC 2.8.1.6). Catalysed by biotin synthase: bioB (Fuma_04106).

Reaction sequence 22
1. GTP <=> (8S)-3',8-Cyclo-7,8-dihydroguanosine 5'-triphosphate. GTP + S-Adenosyl-L-methionine + Reduced acceptor <=> (8S)-3',8-Cyclo-7,8-dihydroguanosine 5'-triphosphate + 5'-Deoxyadenosine + L-Methionine + Acceptor (R09394, EC 4.1.99.22). Catalysed by GTP 3',8-cyclase: moaA_1 (Fuma_03308).
2. (8S)-3',8-Cyclo-7,8-dihydroguanosine 5'-triphosphate <=> Precursor Z. (8S)-3',8-Cyclo-7,8-dihydroguanosine 5'-triphosphate + H2O <=> Precursor Z + Diphosphate (R11372, EC 4.6.1.17). Catalysed by cyclic pyranopterin monophosphate synthase: moaC (Fuma_01643).
3. Precursor Z <=> Molybdopterin. Precursor Z + 2 Thiocarboxy-[sulfur-carrier protein] <=> Molybdopterin + 2 Sulfur-carrier protein (R09395, EC 2.8.1.12). Catalysed by molybdopterin synthase catalytic subunit: moaE (Fuma_03307).
4. Molybdopterin <=> Adenylated molybdopterin. ATP + Molybdopterin <=> Diphosphate + Adenylated molybdopterin (R09726, EC 2.7.7.75). Catalysed by molybdopterin adenylyltransferase: mog (Fuma_00017).
5. Adenylated molybdopterin <=> Molybdoenzyme molybdenum cofactor. Adenylated molybdopterin + Molybdate <=> Molybdoenzyme molybdenum cofactor + AMP + H2O (R09735, EC 2.10.1.1). Catalysed by molybdopterin molybdotransferase: moeA (Fuma_00634).

Reaction sequence 23
1. D-Fructose 6-phosphate <=> D-Mannose 6-phosphate. D-Mannose 6-phosphate <=> D-Fructose 6-phosphate (R00772, EC 5.3.1.8). Catalysed by mannose-6-phosphate isomerase: gmuF (Fuma_01715).
2. D-Mannose 6-phosphate <=> D-Mannose 1-phosphate (R01818, EC 5.4.2.8). Catalysed by phosphomannomutase: algC (Fuma_06483).
3. D-Mannose 1-phosphate <=> GDP-mannose. GTP + D-Mannose 1-phosphate <=> Diphosphate + GDP-mannose (R00885, EC 2.7.7.13). Catalysed by mannose-1-phosphate guanylyltransferase: algA (Fuma_01261).
4. GDP-mannose <=> GDP-4-dehydro-6-deoxy-D-mannose. GDP-mannose <=> GDP-4-dehydro-6-deoxy-D-mannose + H2O (R00888, EC 4.2.1.47). Catalysed by GDPmannose 4,6-dehydratase: gmd_1 (Fuma_05611), gmd_2 (Fuma_05612).
5. GDP-4-dehydro-6-deoxy-D-mannose <=> GDP-4-amino-4,6-dideoxy-alpha-D-mannose. GDP-4-amino-4,6-dideoxy-alpha-D-mannose + 2-Oxoglutarate <=> GDP-4-dehydro-6-deoxy-D-mannose + L-Glutamate (R10460, EC 2.6.1.102). Catalysed by perosamine synthetase: btrR_2 (Fuma_05218).

Reaction sequence 24
1. IMP <=> N6-(1,2-Dicarboxyethyl)-AMP. GTP + IMP + L-Aspartate <=> GDP + Orthophosphate + N6-(1,2-Dicarboxyethyl)-AMP (R01135, EC 6.3.4.4). Catalysed by adenylosuccinate synthase: purA (Fuma_05937).
2. N6-(1,2-Dicarboxyethyl)-AMP <=> AMP. N6-(1,2-Dicarboxyethyl)-AMP <=> Fumarate + AMP (R01083, EC 4.3.2.2). Catalysed by adenylosuccinate lyase: purB.
3. AMP <=> ADP. ATP + AMP <=> 2 ADP (R00127, EC 2.7.4.3). Catalysed by adenylate kinase: adk_2 (Fuma_01580).
4. ADP <=> ATP. ATP + NDP <=> ADP + Nucleoside triphosphate (R00331, EC 2.7.4.6). Catalysed by nucleoside-diphosphate kinase: ndk.

Reaction sequence 25
1. Sulfate <=> Adenylyl sulfate. ATP + Sulfate <=> Diphosphate + Adenylyl sulfate (R00529, EC 2.7.7.4). Catalysed by sulfate adenylyltransferase: sat (Fuma_00990).
2. Adenylyl sulfate <=> 3'-Phosphoadenylyl sulfate. ATP + Adenylyl sulfate <=> ADP + 3'-Phosphoadenylyl sulfate (R00509, EC 2.7.1.25). Catalysed by adenylylsulfate kinase: cysC (Fuma_01970).
3. 3'-Phosphoadenylyl sulfate <=> Sulfite. Thioredoxin + 3'-Phosphoadenylyl sulfate <=> Thioredoxin disulfide + Sulfite + Adenosine 3',5'-bisphosphate (R02021, EC 1.8.4.8). Catalysed by phosphoadenosine phosphosulfate reductase: cysH (Fuma_05578).
4. Sulfite <=> Hydrogen sulfide. Hydrogen sulfide + 6 Oxidized ferredoxin + 3 H2O <=> Sulfite + 6 Reduced ferredoxin + 6 H+ (R00859, EC 1.8.7.1). Catalysed by sulfite reductase (ferredoxin): sir_1 (Fuma_00831).

Reaction sequence 26
1. Glycine + Lipoylprotein <=> [Protein]-S8-aminomethyldihydrolipoyllysine + CO2 (R03425, EC 1.4.4.2). Catalysed by glycine cleavage system P protein (glycine dehydrogenase): gcvP (Fuma_00153).
2. [Protein]-S8-aminomethyldihydrolipoyllysine + Tetrahydrofolate <=> Dihydrolipoylprotein + 5,10-Methylenetetrahydrofolate + Ammonia (R04125, EC 2.1.2.10). Catalysed by glycine cleavage system T protein (aminomethyltransferase): gcvT (Fuma_00151).
3. Dihydrolipoylprotein <=> Lipoylprotein. Dihydrolipoylprotein + NAD+ <=> Lipoylprotein + NADH + H+ (R03815, EC 1.8.1.4). Catalysed by dihydrolipoyl dehydrogenase: lpdA, Fuma_06674.
4. From the substrate of step 2: Glycine + Tetrahydrofolate <=> Ammonia + 5,10-Methylenetetrahydrofolate. Glycine + Tetrahydrofolate + NAD+ <=> 5,10-Methylenetetrahydrofolate + Ammonia + CO2 + NADH + H+ (R01221, EC 1.4.1.27). Catalysed by glycine cleavage system P protein (glycine dehydrogenase): gcvP; dihydrolipoyl dehydrogenase: lpdA, Fuma_06674; glycine cleavage system T protein (aminomethyltransferase): gcvT; glycine cleavage system H protein: gcvH_1 (Fuma_00152), gcvH_2 (Fuma_02749).

Reaction sequence 27
1. 3-Methyl-2-oxobutanoic acid + Acetyl-CoA <=> alpha-Isopropylmalate. alpha-Isopropylmalate + CoA <=> Acetyl-CoA + 3-Methyl-2-oxobutanoic acid + H2O (R01213, EC 2.3.3.13). Catalysed by 2-isopropylmalate synthase: leuA_1 (Fuma_03358), leuA_2 (Fuma_03610), leuA_3 (Fuma_03755).
2. alpha-Isopropylmalate => (2R,3S)-3-Isopropylmalate. alpha-Isopropylmalate <=> 2-Isopropylmaleate + H2O (R03968, EC 4.2.1.33). Catalysed by 3-isopropylmalate/(R)-2-methylmalate dehydratase large subunit: leuC (Fuma_02110); 3-isopropylmalate/(R)-2-methylmalate dehydratase small subunit: leuD (Fuma_02111). Then: (2R,3S)-3-Isopropylmalate <=> 2-Isopropylmaleate + H2O (R04001, EC 4.2.1.33). Catalysed by 3-isopropylmalate/(R)-2-methylmalate dehydratase large subunit: leuC; 3-isopropylmalate/(R)-2-methylmalate dehydratase small subunit: leuD.
3. (2R,3S)-3-Isopropylmalate <=> 4-Methyl-2-oxopentanoate. (2R,3S)-3-Isopropylmalate + NAD+ <=> (2S)-2-Isopropyl-3-oxosuccinate + NADH + H+ (R04426, EC 1.1.1.85). Catalysed by 3-isopropylmalate dehydrogenase: leuB (Fuma_04038). Then: 4-Methyl-2-oxopentanoate + CO2 <=> (2S)-2-Isopropyl-3-oxosuccinate (R01652). Non-enzymatic.

Reaction sequence 28 (genes listed for only part of it)
1. Acetyl-CoA <=> Malonyl-CoA. ATP + Acetyl-CoA + HCO3- <=> ADP + Orthophosphate + Malonyl-CoA (R00742, EC 6.4.1.2). Catalysed by acetyl-CoA carboxylase, biotin carboxylase subunit: accC (Fuma_03826); acetyl-CoA carboxylase carboxyl transferase subunit alpha: accA (Fuma_05402); acetyl-CoA carboxylase carboxyl transferase subunit beta: accD (Fuma_01233); acetyl-CoA carboxylase biotin carboxyl carrier protein: accB_1 (Fuma_02344), accB_2 (Fuma_03827).
2. Malonyl-CoA <=> Malonyl-[acyl-carrier protein]. Malonyl-CoA + Acyl-carrier protein <=> CoA + Malonyl-[acyl-carrier protein] (R01626, EC 2.3.1.39). Catalysed by [acyl-carrier-protein] S-malonyltransferase: fabD (Fuma_01098).
3. From the substrate of step 1: Acetyl-CoA <=> Acetyl-[acyl-carrier protein]. Reaction R01624. No gene is listed for this step.
4. Acetyl-[acyl-carrier protein] + Malonyl-[acyl-carrier protein] <=> Acetoacetyl-[acp]. Reaction R04355 (Fuma_03991, kasB, fabF_1, fabF_2, fabF_3, fabF_4, fabF_5, fabF_6), as in step 1 of reaction sequence 1.
Alternative to steps 3-4: Acetyl-CoA + Malonyl-[acyl-carrier protein] <=> Acetoacetyl-[acp]. Acetyl-CoA + Malonyl-[acyl-carrier protein] <=> Acetoacetyl-[acp] + CoA + CO2 (R10707, EC 2.3.1.180). Catalysed by 3-oxoacyl-[acyl-carrier-protein] synthase III: fabH_1 (Fuma_00421).

Reaction sequence 29
1. Pyruvate + Thiamin diphosphate => 2-(alpha-Hydroxyethyl)thiamine diphosphate. Pyruvate + Thiamin diphosphate <=> 2-(alpha-Hydroxyethyl)thiamine diphosphate + CO2 (R00014, EC 1.2.4.1, 2.2.1.6). Catalysed by pyruvate dehydrogenase E1 component: aceE (Fuma_00595); acetolactate synthase I/II/III large subunit: ilvB; acetolactate synthase I/III small subunit: ilvH.
2. 2-(alpha-Hydroxyethyl)thiamine diphosphate + Enzyme N6-(lipoyl)lysine <=> [Dihydrolipoyllysine-residue acetyltransferase] S-acetyldihydrolipoyllysine + Thiamin diphosphate (R03270, EC 1.2.4.1). Catalysed by pyruvate dehydrogenase E1 component: aceE.
3. [Dihydrolipoyllysine-residue acetyltransferase] S-acetyldihydrolipoyllysine => Acetyl-CoA + Enzyme N6-(dihydrolipoyl)lysine. Acetyl-CoA + Enzyme N6-(dihydrolipoyl)lysine <=> CoA + [Dihydrolipoyllysine-residue acetyltransferase] S-acetyldihydrolipoyllysine (R02569, EC 2.3.1.12). Catalysed by pyruvate dehydrogenase E2 component (dihydrolipoyllysine-residue acetyltransferase): aceF (Fuma_00596).
Alternative to steps 1-3: Pyruvate <=> Acetyl-CoA. Pyruvate + CoA + NAD+ <=> Acetyl-CoA + CO2 + NADH + H+ (R00209, EC 1.2.1.104). Catalysed by pyruvate dehydrogenase E1 component: aceE; dihydrolipoyl dehydrogenase: lpdA, Fuma_06674; pyruvate dehydrogenase E2 component (dihydrolipoyllysine-residue acetyltransferase): aceF. Alternatively: 2 Reduced ferredoxin + Acetyl-CoA + CO2 + 2 H+ <=> 2 Oxidized ferredoxin + Pyruvate + CoA (R01196, EC 1.2.7.1, 1.2.7.11). Catalysed by 2-oxoglutarate/2-oxoacid ferredoxin oxidoreductase subunit alpha: korA; 2-oxoglutarate/2-oxoacid ferredoxin oxidoreductase subunit beta: korB; pyruvate-ferredoxin/flavodoxin oxidoreductase: nifJ (Fuma_01331). Alternatively: Pyruvate + CoA + Oxidized flavodoxin <=> Acetyl-CoA + CO2 + Reduced flavodoxin (R10866, EC 1.2.8.1). Catalysed by pyruvate-ferredoxin/flavodoxin oxidoreductase: nifJ.
4. Enzyme N6-(dihydrolipoyl)lysine <=> Enzyme N6-(lipoyl)lysine. Reaction R07618 (lpdA, Fuma_06674), as in step 6 of reaction sequence 2.

Reaction sequence 30 (genes listed for only part of it)
1. D-Glucose 1-phosphate <=> UDP-glucose. UTP + D-Glucose 1-phosphate <=> Diphosphate + UDP-glucose (R00289, EC 2.7.7.9). Catalysed by UTP--glucose-1-phosphate uridylyltransferase: gtaB (Fuma_00678).
2. UDP-glucose <=> Amylose. Reaction R00292. No gene is listed for this step.
3. From the substrate of step 1: D-Glucose 1-phosphate <=> ADP-glucose. ATP + D-Glucose 1-phosphate <=> Diphosphate + ADP-glucose (R00948, EC 2.7.7.27). Catalysed by glucose-1-phosphate adenylyltransferase: glgC_1 (Fuma_02597), glgC_2 (Fuma_04188), glgC_3 (Fuma_04968).
4. ADP-glucose <=> Amylose. ADP-glucose + Amylose <=> ADP + Amylose (R02421, EC 2.4.1.21). Catalysed by starch synthase: glgA (Fuma_03436).
5. Amylose <=> Starch (R02110, EC 2.4.1.18). Catalysed by 1,4-alpha-glucan branching enzyme: glgB_1 (Fuma_06211), glgB_2 (Fuma_06457).

Reaction sequence 31
1. Octanoyl-[acp] <=> [Lipoyl-carrier protein E2]-N6-octanoyl-L-lysine. Octanoyl-[acp] + Lipoyl-carrier protein E2 <=> [Lipoyl-carrier protein E2]-N6-octanoyl-L-lysine + Acyl-carrier protein (R12427, EC 2.3.1.181). Catalysed by lipoyl(octanoyl) transferase: lipB (Fuma_04430).
2. [Lipoyl-carrier protein E2]-N6-octanoyl-L-lysine <=> Enzyme N6-(dihydrolipoyl)lysine. [Lipoyl-carrier protein E2]-N6-octanoyl-L-lysine + [Fe-S] cluster scaffold protein carrying a [4Fe-4S]2+ cluster + 2 S-Adenosyl-L-methionine + 2 Reduced [2Fe-2S] ferredoxin + 8 H+ <=> Enzyme N6-(dihydrolipoyl)lysine + [Fe-S] cluster scaffold protein + 2 Hydrogen sulfide + 4 Fe2+ + 2 L-Methionine + 2 5'-Deoxyadenosine + 2 Oxidized [2Fe-2S] ferredoxin (R12423, EC 2.8.1.8). Catalysed by lipoyl synthase: lipA (Fuma_04431).
3. From the substrate of step 1: Octanoyl-[acp] <=> [Glycine cleavage system H]-N6-octanoyl-L-lysine. Octanoyl-[acp] + Glycine cleavage system H <=> [Glycine cleavage system H]-N6-octanoyl-L-lysine + Acyl-carrier protein (R12428, EC 2.3.1.181). Catalysed by lipoyl(octanoyl) transferase: lipB; lipoyl(octanoyl) transferase: lipM (Fuma_01453).
4. [Glycine cleavage system H]-N6-octanoyl-L-lysine <=> Dihydrolipoylprotein. [Glycine cleavage system H]-N6-octanoyl-L-lysine + [Fe-S] cluster scaffold protein carrying a [4Fe-4S]2+ cluster + 2 S-Adenosyl-L-methionine + 2 Reduced [2Fe-2S] ferredoxin + 8 H+ <=> Dihydrolipoylprotein + [Fe-S] cluster scaffold protein + 2 Hydrogen sulfide + 4 Fe2+ + 2 L-Methionine + 2 5'-Deoxyadenosine + 2 Oxidized [2Fe-2S] ferredoxin (R12424, EC 2.8.1.8). Catalysed by lipoyl synthase: lipA.

Reaction sequence 32
1. Dimethylallyl diphosphate + Isopentenyl diphosphate <=> Geranyl diphosphate. Dimethylallyl diphosphate + Isopentenyl diphosphate <=> Diphosphate + Geranyl diphosphate (R01658, EC 2.5.1.1). Catalysed by geranylgeranyl diphosphate synthase, type II: sdsA (Fuma_03129), Fuma_05093.
2. Geranyl diphosphate + Isopentenyl diphosphate <=> trans,trans-Farnesyl diphosphate. Geranyl diphosphate + Isopentenyl diphosphate <=> Diphosphate + trans,trans-Farnesyl diphosphate (R02003, EC 2.5.1.10). Catalysed by geranylgeranyl diphosphate synthase, type II: sdsA, Fuma_05093.
3. trans,trans-Farnesyl diphosphate + Isopentenyl diphosphate <=> Geranylgeranyl diphosphate. trans,trans-Farnesyl diphosphate + Isopentenyl diphosphate <=> Diphosphate + Geranylgeranyl diphosphate (R02061, EC 2.5.1.29). Catalysed by geranylgeranyl diphosphate synthase, type II: sdsA, Fuma_05093.

Reaction sequence 33
1. L-Glutamate <=> L-Glutamyl 5-phosphate. ATP + L-Glutamate <=> ADP + L-Glutamyl 5-phosphate (R00239, EC 2.7.2.11). Catalysed by glutamate 5-kinase: proB (Fuma_01014).
2. L-Glutamyl 5-phosphate <=> L-Glutamate 5-semialdehyde. L-Glutamate 5-semialdehyde + Orthophosphate + NADP+ <=> L-Glutamyl 5-phosphate + NADPH + H+ (R03313, EC 1.2.1.41). Catalysed by glutamate-5-semialdehyde dehydrogenase: proA_1 (Fuma_00007).
3. L-Glutamate 5-semialdehyde <=> (S)-1-Pyrroline-5-carboxylate. L-Glutamate 5-semialdehyde <=> (S)-1-Pyrroline-5-carboxylate + H2O (R03314). Non-enzymatic.
4. (S)-1-Pyrroline-5-carboxylate <=> L-Proline. L-Proline + NADP+ <=> (S)-1-Pyrroline-5-carboxylate + NADPH + H+ (R01251, EC 1.5.1.2). Catalysed by pyrroline-5-carboxylate reductase: proC (Fuma_03133).

Reaction sequence 34
1. Nitrate <=> Nitrite. Nitrite + Acceptor + H2O <=> Nitrate + Reduced acceptor (R00798, EC 1.7.99.-). Catalysed by nitrate reductase (cytochrome): napA (Fuma_03502); nitrate reductase (cytochrome), electron transfer subunit: Fuma_03503. Alternatively: 2 Ferrocytochrome + Nitrate <=> 2 Ferricytochrome + Nitrite + H2O (R03071, EC 1.9.6.1). Catalysed by nitrate reductase (cytochrome): napA.
2. Nitrite <=> Ammonia. Ammonia + 2 H2O + 6 Ferricytochrome c <=> Nitrite + 6 Ferrocytochrome c + 6 H+ (R05712, EC 1.7.2.2). Catalysed by nitrite reductase (cytochrome c-552): nrfA (Fuma_06370); cytochrome c nitrite reductase small subunit: nrfH (Fuma_06369).

Reaction sequence 35
1. Phosphatidylethanolamine <=> Phosphatidyl-N-methylethanolamine. S-Adenosyl-L-methionine + Phosphatidylethanolamine <=> S-Adenosyl-L-homocysteine + Phosphatidyl-N-methylethanolamine (R02056, EC 2.1.1.17). Catalysed by phosphatidylethanolamine/phosphatidyl-N-methylethanolamine N-methyltransferase: Fuma_00908.
2. Phosphatidyl-N-methylethanolamine <=> Phosphatidyl-N-dimethylethanolamine. S-Adenosyl-L-methionine + Phosphatidyl-N-methylethanolamine <=> S-Adenosyl-L-homocysteine + Phosphatidyl-N-dimethylethanolamine (R03424, EC 2.1.1.71). Catalysed by phosphatidylethanolamine/phosphatidyl-N-methylethanolamine N-methyltransferase: Fuma_00908.

This pathway is Metabolic pathways - Fuerstiella marisgermanici.
KEGG pathway fmr01100
